One subsystem of Lactobacillus reuteri strain TMW1.112 (Tjmoutinho/Lactobacillus), a genome-scale metabolic model of Limosilactobacillus reuteri: 9 reactions and 7 genes.
The model file names no subsystems; reactions are grouped by the subsystem or pathway that their identifiers have in BiGG, VMH, KEGG or MetaCyc, so a group may be only a fragment of its pathway.

- H2O + Glycerophosphocholine → H+ + Glycerol-3-phosphate + Choline in the cytosol. sn-Glycero-3-phosphocholine glycerophosphohydrolase (EC 3.1.4.2, 3.1.4.46), encoded by 1598__SBML_DOT\SBML_DOT__peg_._2043 or 1598__SBML_DOT\SBML_DOT__peg_._2044.
- NADP + Glycerol-3-phosphate ⇌ NADPH + H+ + Glycerone-phosphate in the cytosol. sn-Glycerol-3-phosphate:NADP+ 2-oxidoreductase (EC 1.1.1.94), encoded by 1598__SBML_DOT\SBML_DOT__peg_._343 or 1598__SBML_DOT\SBML_DOT__peg_._343.
- NAD + Glycerol-3-phosphate ⇌ NADH + H+ + Glycerone-phosphate in the cytosol. sn-Glycerol-3-phosphate:NAD+ 2-oxidoreductase (EC 1.1.1.8, 1.1.1.94), encoded by 1598__SBML_DOT\SBML_DOT__peg_._343 or 1598__SBML_DOT\SBML_DOT__peg_._343.
- Glycerone-phosphate + Acyl-CoA ⇌ CoA + Acylglycerone phosphate in the cytosol. Acyl-CoA:glycerone-phosphate O-acyltransferase (EC 2.3.1.42), encoded by 1598__SBML_DOT\SBML_DOT__peg_._1796.
- H2O + Glycerophosphoethanolamine ⇌ H+ + Glycerol-3-phosphate + Aminoethanol in the cytosol. sn-Glycero-3-phosphoethanolamine glycerophosphohydrolase (EC 3.1.4.2, 3.1.4.46), encoded by 1598__SBML_DOT\SBML_DOT__peg_._2043 or 1598__SBML_DOT\SBML_DOT__peg_._2044.
- CTP + Glycerol-3-phosphate → PPi + CDPglycerol in the cytosol. CTP:sn-glycerol-3-phosphate cytidylyltransferase (EC 2.7.7.39), no gene assigned.
- Aminoethanol ⇌ NH3 + Acetaldehyde in the cytosol. ethanolamine ammonia-lyase (acetaldehyde-forming) (EC 4.3.1.7), encoded by 1598__SBML_DOT\SBML_DOT__peg_._65.
- ATP + Choline ⇌ ADP + H+ + Phosphocholine in the cytosol. ATP:choline phosphotransferase (EC 2.7.1.32), encoded by 1598__SBML_DOT\SBML_DOT__peg_._1133.
- CTP + Phosphoethanolamine ⇌ PPi + CDPethanolamine in the cytosol. CTP:ethanolamine-phosphate cytidylyltransferase (EC 2.7.7.14), encoded by 1598__SBML_DOT\SBML_DOT__peg_._688.

Genes: 1598__SBML_DOT\SBML_DOT__peg_._65, 1598__SBML_DOT\SBML_DOT__peg_._343, 1598__SBML_DOT\SBML_DOT__peg_._2043, 1598__SBML_DOT\SBML_DOT__peg_._2044, 1598__SBML_DOT\SBML_DOT__peg_._688, 1598__SBML_DOT\SBML_DOT__peg_._1133, 1598__SBML_DOT\SBML_DOT__peg_._1796

Subsystem: Glycerophospholipid metabolism